AGORA2 Lactococcus garvieae UNIUD074: Arginine and proline metabolism
Organism: Lactococcus garvieae UNIUD074
19 reactions and 21 genes.
Reactions are grouped by the subsystem they have in other AGORA2 strains.

1. 4-Guanidinobutanoate amidinohydrolase (4GBTAH)
   4-Guanidinobutanoate + Water ⇌ 4-Aminobutanoate + Urea  (cytoplasm)
   Genes: GEQ_RS0100510

2. 5-deoxyadenosine nuclosidase (5DOAN)
   5-Deoxyadenosine + Water → 5-deoxyribose + Adenine  (cytoplasm)

3. Arginine deiminase (ARGDA), EC 3.5.3.6
   L-arginine + Water → L-citrulline + Ammonium  (cytoplasm)
   Genes: GEQ_RS0109915 or arcA or arcA or GEQ_RS0109915
   MetaNetX MNXR81722

4. Carbamate kinase (CBMKr), EC 2.7.2.2
   ATP + Carbon dioxide + Ammonium ⇌ ADP + Carbamoyl phosphate + 2 proton  (cytoplasm)
   Genes: WP_003133660.1 or GEQ_RS0109900
   MetaNetX MNXR81878

5. N-acetylornithine carbamoyltransferase (ACOCT), EC 2.1.3.9
   N(2)-acetyl-L-ornithine + Carbamoyl phosphate → N-Acetyl-L-citrulline + hydrogenphosphate  (cytoplasm)
   Genes: WP_019299477.1 or GEQ_RS0107150
   MetaNetX MNXR8742

6. L-Erythro-4-Hydroxyglutamate:2-Oxoglutarate Aminotransferase (EHGLAT), EC 2.6.1.1
   2-Oxoglutarate + erythro-4-hydroxy-L-glutamate(1-) → 4-hydroxy-2-oxoglutarate(2-) + L-glutamate  (cytoplasm)
   Genes: GEQ_RS0109890 or GEQ_RS0107740 or WP_019299566.1
   MetaNetX MNXR33771

7. 2-dehydro-3-deoxy-phosphogluconate aldolase (DDPGA), EC 4.1.2.14
   4-hydroxy-2-oxoglutarate(2-) ⇌ glyoxylate + Pyruvate  (cytoplasm)
   Genes: (GEQ_RS0107305 and GEQ_RS0107305) or GEQ_RS0107305
   MetaNetX MNXR1487

8. glutamate 5-kinase (GLU5K), EC 2.7.2.11
   ATP + L-glutamate → ADP + L-Glutamate 5-phosphate  (cytoplasm)
   Genes: 1017266.3.1010.peg
   MetaNetX MNXR32778

9. Glutamate-5-semialdehyde dehydrogenase, reversible (G5SDr), EC 1.2.1.41
   L-Glutamate 5-phosphate + proton + Nicotinamide adenine dinucleotide phosphate - reduced ⇌ L-Glutamate 5-semialdehyde + Nicotinamide adenine dinucleotide phosphate + hydrogenphosphate  (cytoplasm)
   Genes: 1017266.3.1011.peg
   MetaNetX MNXR2454

10. ornithine transacetylase (ORNTAC), EC 2.3.1.35
   N(2)-acetyl-L-ornithine + L-glutamate ⇌ N-acetyl-L-glutamate(2-) + Ornithine  (cytoplasm)
   Genes: 1017266.3.901_17.peg
   MetaNetX MNXR32051

11. ornithine transaminase (ORNTA), EC 2.6.1.13
   2-Oxoglutarate + Ornithine → L-Glutamate 5-semialdehyde + L-glutamate  (cytoplasm)
   MetaNetX MNXR32050

12. methylthioadenosine nucleosidase (MTAN), EC 3.2.2.16
   5-Methylthioadenosine + Water → 5-Methylthio-D-ribose + Adenine  (cytoplasm)
   Genes: GEQ_RS0102275 and GEQ_RS0102275
   MetaNetX MNXR3638

13. L-ProlineNADP+ 5-oxidoreductase (P5CRyr), EC 1.5.1.2
   Nicotinamide adenine dinucleotide phosphate + L-proline ⇌ 1-Pyrroline-5-carboxylate + 2 proton + Nicotinamide adenine dinucleotide phosphate - reduced  (cytoplasm)
   Genes: WP_019299359.1 or proC or GEQ_RS0102255 or GEQ_RS0105725
   MetaNetX MNXR7299

14. L-ProlineNAD+ 5-Oxidoreductase (PRO1x), EC 1.5.1.2, 1.5.99.8
   Nicotinamide adenine dinucleotide + L-proline → 1-Pyrroline-5-carboxylate + 2 proton + Nicotinamide adenine dinucleotide - reduced  (cytoplasm)
   Genes: proC or GEQ_RS0102255 or GEQ_RS0105725 or WP_019299359.1
   Rhea 14108; KEGG R01248; MetaNetX MNXR102303

15. Spermidine:putrescine 4-aminobutyltransferase (PSCNABT)
   Putrescine + Spermidine ⇌ trimethylenediaminium + Homospermidine  (cytoplasm)
   Genes: WP_019299313.1

16. Putrescine:putrescine 4-aminobutyltransferase (ammonia-forming) (PTRCABT)
   2 Putrescine ⇌ Homospermidine + Ammonium  (cytoplasm)
   Genes: WP_019299313.1

17. Succinylarginine dihydrolase (SADH), EC 2.6.1.69
   2 Water + 2 proton + N2-Succinyl-L-arginine → Carbon dioxide + 2 Ammonium + N2-Succinyl-L-ornithine  (cytoplasm)
   Genes: GEQ_RS0109915 or arcA
   MetaNetX MNXR84149

18. Spermidine acetyltransferase (SPMDAT1), EC 2.3.1.57
   Acetyl-CoA + Spermidine → N(1)-acetylspermidinium(2+) + Coenzyme A + proton  (cytoplasm)
   Genes: GEQ_RS0100515
   MetaNetX MNXR104491

19. Spermidine acetyltransferase (N8) (SPMDAT2), EC 2.3.1.57, 2.6.1.29
   Acetyl-CoA + Spermidine → Coenzyme A + proton + N(8)-acetylspermidinium(2+)  (cytoplasm)
   Genes: GEQ_RS0100515
   MetaNetX MNXR104492